# RNA degradation - Streptococcus dysgalactiae subsp. equisimilis AC-2713
KEGG pathway sdc03018
Organism: Streptococcus dysgalactiae subsp. equisimilis AC-2713 (Prokaryotes > Bacteria > Bacilli > Streptococcus)
Derived from the reference map by orthology, which does not show that the pathway is active here.
Class: Genetic Information Processing > Folding, sorting and degradation

The correct processing, quality control and turnover of cellular RNA molecules are critical to many aspects in the expression of genetic information. In eukaryotes, two major pathways of mRNA decay exist and both pathways are initiated by poly(A) shortening of the mRNA. In the 5' to 3' pathway, this is followed by decapping which then permits the 5' to 3' exonucleolytic degradation of transcripts. In the 3' to 5' pathway, the exosome, a large multisubunit complex, plays a key role. The exosome exists in archaeal cells, too. In bacteria, endoribonuclease E, a key enzyme involved in RNA decay and processing, organizes a protein complex called degradosome. RNase E or R interacts with the phosphate-dependent exoribonuclease polynucleotide phosphorylase, DEAD-box helicases, and additional factors in the RNA-degrading complex.

## Genes
eno (SDSE_0745): phosphopyruvate hydratase [K01689; EC 4.2.1.11]
pnp (SDSE_0270): pnp; [K00962; EC 2.7.7.8]
rnr (SDSE_0567): ribonuclease R [K12573; EC 3.1.13.1]
rheA (SDSE_1562): rheA; [K05592; EC 5.6.2.7]
SDSE_1793: 2',3'-cyclic-nucleotide 2'-phosphodiesterase [K18682; EC 3.1.-.-]
SDSE_1230 [K07021]
SDSE_2013: ribonuclease J [K12574; EC 3.1.-.-]
pfkA (SDSE_1131): 6-phosphofructokinase [K00850; EC 2.7.1.11]
dnaK (SDSE_1908): Chaperone protein dnaK [K04043]
groL (SDSE_2138): 60 kDa chaperonin [K04077; EC 5.6.1.7]
